One subsystem of Path2Models BMID000000142585, a genome-scale metabolic model of Mycobacterium tuberculosis CTRI-2: 12 reactions and 11 genes.
The model assigns no subsystems; reactions are grouped by the KEGG pathway of their KEGG reaction, so a group may be only a fragment of its pathway. Arrows are two-way because the pipeline did not curate directions.

1. Acyl-[acyl-carrier-protein],hydrogen-donor:oxygen oxidoreductase, EC 1.14.19.2
   Oleoyl-[acyl-carrier protein] + 2 H2O + an oxidized electron acceptor <=> Octadecanoyl-[acyl-carrier protein] + AH2 + dioxygen  (intracellular)
   Genes: MTCTRI2_0841 or MTCTRI2_1124
   KEGG R03370

2. R07765, EC 1.3.1.93
   H(+) + NADH(2-) + (2E)-Octadecenoyl-[acp] <=> Octadecanoyl-[acyl-carrier protein] + NAD(+)  (intracellular)
   Genes: MTCTRI2_2572
   KEGG R07765

3. steroyl-CoA,hydrogen-donor:oxygen oxidoreductase, EC 1.14.19.1
   2 H(+) + 2 ferrocytochrome b5 + stearoyl-CoA(4-) + dioxygen <=> 2 ferricytochrome b5 + 2 H2O + oleoyl-CoA(4-)  (intracellular)
   Genes: MTCTRI2_0841 or MTCTRI2_1124
   KEGG R02222

4. Oleoyl-CoA hydrolase, EC 3.1.2.-, 3.1.2.2, 3.1.2.20
   H2O + oleoyl-CoA(4-) <=> H(+) + CoA + oleate  (intracellular)
   Genes: MTCTRI2_1645 or MTCTRI2_2654
   KEGG R08176

5. R07763, EC 1.1.1.100
   H(+) + 3-Oxostearoyl-[acp] + NADPH <=> 3-Hydroxyoctadecanoyl-[acp] + NADP(+)  (intracellular)
   Genes: MTCTRI2_0247 or MTCTRI2_1388 or MTCTRI2_3568 or MTCTRI2_3623 or MTCTRI2_2572
   KEGG R07763

6. R07764, EC 4.2.1.134
   H2O + (2E)-Octadecenoyl-[acp] <=> 3-Hydroxyoctadecanoyl-[acp]  (intracellular)
   Genes: MTCTRI2_2572
   KEGG R07764

7. R07759, EC 1.1.1.-, 1.1.1.211, 1.1.1.330
   H(+) + 3-oxooctadecanoyl-CoA(4-) + NADPH <=> 3-hydroxyoctadecanoyl-CoA(4-) + NADP(+)  (intracellular)
   Genes: MTCTRI2_0247 or MTCTRI2_1388 or MTCTRI2_3568 or MTCTRI2_3623
   KEGG R07759

8. R07762, EC 2.3.1.179, 2.3.1.199, 2.3.1.41
   CO(2) + 3-Oxostearoyl-[acp] + holo-[acyl-carrier protein] <=> carboxyacetyl-[acyl-carrier protein] + palmitoyl-[acyl-carrier protein]  (intracellular)
   Genes: MTCTRI2_2572
   KEGG R07762

9. R07951, EC 4.2.1.-
   H2O + (2E,6Z,9Z,12Z,15Z,18Z)-Tetracosahexa-2,6,9,12,15,18-enoyl-CoA <=> (6Z,9Z,12Z,15Z,18Z)-3-Hydroxytetracosapenta-6,9,12,15,18-enoyl-CoA  (intracellular)
   Genes: MTCTRI2_0883
   KEGG R07951

10. Stearoyl-CoA hydrolase, EC 3.1.2.2, 3.1.2.20
   H2O + stearoyl-CoA(4-) <=> H(+) + CoA + stearate  (intracellular)
   Genes: MTCTRI2_1645 or MTCTRI2_2654
   KEGG R08174

11. Palmitoyl-CoA hydrolase, EC 3.1.2.2, 3.1.2.22
   H2O + palmitoyl-CoA <=> H(+) + palmitate + CoA  (intracellular)
   Genes: MTCTRI2_1645 or MTCTRI2_2654 or MTCTRI2_2222
   KEGG R01274

12. R07935, EC 4.2.1.-, 4.2.1.74
   H2O + (2E,6Z,9Z,12Z,15Z,18Z,21Z)-Tetracosahepta-2,6,9,12,15,18,21-enoyl- CoA <=> (6Z,9Z,12Z,15Z,18Z,21Z)-3-Hydroxytetracosahexa-6,9,12,15,18,21- enoyl-CoA  (intracellular)
   Genes: MTCTRI2_0883
   KEGG R07935

Genes: MTCTRI2_0841, MTCTRI2_1124, MTCTRI2_0247, MTCTRI2_1388, MTCTRI2_3568, MTCTRI2_3623, MTCTRI2_2572, MTCTRI2_0883, MTCTRI2_1645, MTCTRI2_2654, MTCTRI2_2222

Subsystem: Biosynthesis of unsaturated fatty acids